One subsystem of AGORA2 Escherichia coli str clone D i2, a genome-scale metabolic model of Escherichia coli str clone D i2, version 2.01: 20 reactions and 11 genes.

1. adenosylcobinamide-phosphate synthase, EC 6.3.1.10
   adenosyl-cobyric acid + 1-Aminopropan-2-ol + ATP => Adenosyl cobinamide + ADP + proton + hydrogenphosphate  (cytosol)
   Genes: 885276.3.1222.peg

2. Adenosyl cobinamide kinase, EC 2.7.1.156
   Adenosyl cobinamide + ATP => Adenosyl cobinamide phosphate + ADP + proton  (cytosol)
   Genes: I02_RS11385

3. Adenosyl cobinamide phosphate guanyltransferase, EC 2.7.1.156
   Adenosyl cobinamide phosphate + GTP + proton => Adenosine-GDP-cobinamide + Diphosphate  (cytosol)
   Genes: 885276.3.2192_35.peg

4. Adenosylcobalamin 5-phosphate synthase, EC 3.1.3.73
   Adenosine-GDP-cobinamide + N1-(alpha-D-ribosyl)-5,6-dimethylbenzimidazole => Adenosylcobalamin + GMP + proton  (cytosol)
   Genes: 885276.3.2191_37.peg

5. cob(I)alamin adenosyltransferase, EC 2.5.1.17
   ATP + Cob(I)alamin + proton <=> Adenosylcobalamin + triphosphate(5-)  (cytosol)

6. Cobinamide adenyltransferase, EC 2.5.1.17
   ATP + Cobinamide + proton <=> Adenosyl cobinamide + triphosphate(5-)  (cytosol)
   Genes: I02_RS07755

7. Adenosyl cobinamide kinase (GTP), EC 2.7.1.156
   Adenosyl cobinamide + GTP => Adenosyl cobinamide phosphate + GDP + proton  (cytosol)
   Genes: I02_RS11385

8. adenosylcobinamide-phosphate synthase, EC 6.3.1.10
   adenosyl-cobyric acid + D-1-Aminopropan-2-ol O-phosphate + ATP => Adenosyl cobinamide phosphate + ADP + proton + hydrogenphosphate  (cytosol)
   Genes: 885276.3.1222.peg

9. precorrin-4 C11-methyltransferase, EC 2.1.1.133
   S-Adenosyl-L-methionine + cobalt-precorrin 4 => S-Adenosyl-L-homocysteine + cobalt-precorrin 5 + proton  (cytosol)

10. S adenosyl L methionine precorrin 1 C methyltransferase
   S-Adenosyl-L-methionine + Precorrin 1 <=> S-Adenosyl-L-homocysteine + dihydrosirohydrochlorin  (cytosol)
   Genes: I02_RS18850

11. S adenosyl L methionine uroporphyrinogen III C methyltransferase
   S-Adenosyl-L-methionine + Uroporphyrinogen III <=> S-Adenosyl-L-homocysteine + proton + Precorrin 1  (cytosol)
   Genes: I02_RS18850

12. sirohydrochlorin dehydrogenase (NAD), EC 1.3.1.76, 2.1.1.107
   dihydrosirohydrochlorin + Nicotinamide adenine dinucleotide => proton + Nicotinamide adenine dinucleotide - reduced + sirohydrochlorin  (cytosol)
   Genes: 885276.3.3664_1_2.peg or 885276.3.3664_1_2.peg

13. sirohydrochlorin ferrochelatase, EC 2.1.1.107, 1.3.1.76, 4.99.1.4
   Fe2+ + sirohydrochlorin => 3 proton + Siroheme  (cytosol)
   Genes: I02_RS18850

14. precorrin-5 C1-methyltransferase, EC 2.1.1.-
   S-Adenosyl-L-methionine + cobalt-precorrin 5 + Water => Acetaldehyde + S-Adenosyl-L-homocysteine + cobalt-precorrin 6 + proton  (cytosol)

15. Oxygen Independent coproporphyrinogen-III oxidase, EC 1.3.99.22
   2 S-Adenosyl-L-methionine + Coproporphyrinogen III => 2 Carbon dioxide + 2 5-Deoxyadenosine + 2 L-methionine + Protoporphyrinogen IX  (cytosol)
   Genes: I02_RS21690

16. protoporphyrinogen oxidase (anaerobic), EC 1.3.3.4
   3 Fumarate + Protoporphyrinogen IX => Protoporphyrin + 3 Succinate  (cytosol)
   Genes: I02_RS21610

17. cob(II)yrinic acid a,c-diamide reductase, EC 1.16.8.1
   2 Cob(II)yrinate a,c diamide + Nicotinamide adenine dinucleotide - reduced => 2 Cob(I)yrinate a,c diamide + proton + Nicotinamide adenine dinucleotide  (cytosol)

18. cob(I)yrinic acid a,c-diamide adenosyltransferase, EC 2.5.1.17
   ATP + Cob(I)yrinate a,c diamide + proton => Adenosyl cobyrinate diamide + triphosphate(5-)  (cytosol)
   Genes: 885276.3.1501_31.peg

19. L threonine kinase, EC 2.7.1.177
   ATP + L-threonine => ADP + proton + L-Threonine O-3-phosphate  (cytosol)

20. alpha-ribazole 5-phosphate phosphatase, EC 3.1.3.-
   N1-(5-Phospho-alpha-D-ribosyl)-5,6-dimethylbenzimidazole + Water => hydrogenphosphate + N1-(alpha-D-ribosyl)-5,6-dimethylbenzimidazole  (cytosol)
   Genes: I02_RS03415

Subsystem: Vitamin B12 metabolism